Valine, leucine and isoleucine degradation in Clostridium perfringens
Subsystem of 1502.338 (emmamglass/Bacterial_Pathogens_GENRE_Database), a genome-scale metabolic model of Clostridium perfringens. It holds 15 reactions and 9 genes.
The model file names no subsystems; reactions are grouped by the subsystem or pathway that their identifiers have in BiGG, VMH, KEGG or MetaCyc, so a group may be only a fragment of its pathway.
Gene identifiers with a prefix, such as cpe:CPE1520, appear to be sequence matches in KEGG and can belong to other species.

- L-Valine + 2-Oxoglutarate <-> 3-Methyl-2-oxobutanoate + L-Glutamate in the cytosol. Valine Transaminase (EC 2.6.1.42, 2.6.1.6), encoded by cpe:CPE1520.
- L-Isoleucine + 2-Oxoglutarate <-> 3MOP + L-Glutamate in the cytosol. Isoleucine Transaminase (EC 2.6.1.42), encoded by cpe:CPE1520.
- L-Leucine + 2-Oxoglutarate <-> 4MOP + L-Glutamate in the cytosol. BRANCHED-CHAINAMINOTRANSFERLEU-RXN (EC 2.6.1.42, 2.6.1.6, 2.6.1.67), encoded by cpe:CPE1520.
- TPP + H+ + 4MOP <-> 3-Methyl-1-hydroxybutyl-TPP + CO2 in the cytosol. 3-methyl-2-oxobutanoate dehydrogenase, 4-Methyl-2-oxopentanoate transforming (EC 1.2.4.4), encoded by vbs:EGM51_15505.
- Lipoamide + 3-Methyl-1-hydroxybutyl-TPP <-> S-(3-Methylbutanoyl)-dihydrolipoamide-E + TPP + H+ in the cytosol. rxn07433 (EC 1.2.4.4), encoded by vbs:EGM51_15505.
- Lipoamide + 2-Methyl-1-hydroxybutyl-TPP <-> S-(2-Methylbutanoyl)-dihydrolipoamide-E + TPP + H+ in the cytosol. rxn07435 (EC 1.2.4.4), encoded by vbs:EGM51_15505.
- TPP + H+ + 3MOP <-> CO2 + 2-Methyl-1-hydroxybutyl-TPP in the cytosol. 3-methyl-2-oxobutanoate dehydrogenase, 3-Methyl-2-oxopentanoate transforming (EC 1.2.4.4), encoded by vbs:EGM51_15505.
- 2-Methyl-1-hydroxypropyl-TPP + Lipoamide <-> TPP + S-(2-Methylpropionyl)-dihydrolipoamide in the cytosol. 3-methyl-2-oxobutanoate dehydrogenase, 2-Methyl-1-hydroxypropyl-ThPP transforming (EC 1.2.4.4), encoded by vbs:EGM51_15505.
- TPP + H+ + 3-Methyl-2-oxobutanoate <-> CO2 + 2-Methyl-1-hydroxypropyl-TPP in the cytosol. 3-methyl-2-oxobutanoate dehydrogenase (EC 1.2.4.4), encoded by vbs:EGM51_15505.
- L-methylmalonyl-CoA <-> D-methylmalonyl-CoA in the cytosol. Methylmalonyl-Coa Epimerase (EC 5.1.99.1), encoded by dku:Desku_1364.
- 2-Methylbutyryl-CoA + A <-> Tiglyl-CoA + AH2 in the cytosol. 2-Methylbutanoyl-Coa:(Acceptor) Oxidoreductase (EC 1.3.8.1, 1.3.99.12, 1.3.99.3), encoded by boz:DBV39_08730 or cpe:CPE0097 or fnu:FN1424 or cpe:CPE2300.
- Isobutyryl-CoA + A <-> Methacrylyl-CoA + AH2 in the cytosol. 2-methylpropanoyl-CoA:(acceptor) 2,3-oxidoreductase (EC 1.3.8.1, 1.3.99.-, 1.3.99.12), encoded by boz:DBV39_08730 or cpe:CPE0097 or fnu:FN1424 or cpe:CPE2300.
- Isovaleryl-CoA + FAD <-> Dimethylacryloyl-CoA + FADH2 in the cytosol. Isovaleryl-Coa Dehydrogenase (EC 1.3.8.4, 1.3.99.10, 1.3.99.3), encoded by boz:DBV39_08730.
- (2R)-3-hydroxy-2-methylpropanoate + NAD <-> (2S)-2-methyl-3-oxopropanoate + NADH + H+ in the cytosol. 3-Hydroxy-2-methylpropanoate:NAD+ oxidoreductase (EC 1.1.1.31, 1.1.1.35), encoded by cpf:CPF_0381.
- 3-Oxo-2-methylpropanoate + H2O + NAD <-> Methylmalonate + NADH + 2 H+ in the cytosol. (S)-Methylmalonate semialdehyde:NAD+ oxidoreductase (EC 1.2.1.3), encoded by cpf:CPF_2610.